Tdel_harm (saranicolesousa/S4WC): Valine, leucine and isoleucine biosynthesis
Organism: an organism or community that the file does not name
6 reactions and 6 genes.
The model file names no subsystems; reactions are grouped by the subsystem or pathway that their identifiers have in BiGG, VMH, KEGG or MetaCyc, so a group may be only a fragment of its pathway.

1. (2R,3S)-3-isopropylmalate:NAD+ oxidoreductase (1.1.1.85)
   3-carboxy-2-hydroxy-4-methylpentanoate + NAD(1-) => 3-carboxy-4-methyl-2-oxopentanoate + H+ + NADH(2-)  (cytosol)
   Genes: CCE90729

2. pyruvate:2-oxobutanoate acetaldehydetransferase (decarboxylating) (2.2.1.6)
   2-oxobutanoate + H+ + pyruvate => (S)-2-acetyl-2-hydroxybutanoate + CO2  (mitochondrion)
   Genes: CCE89548

3. 2-Isopropylmalate hydro-lyase (4.2.1.33)
   3-carboxy-3-hydroxy-4-methylpentanoate <=> 2-isopropylmaleate(2-) + H2O + H+  (cytosol)
   Genes: CCE93050

4. (R)-2.3-Dihydroxy-3-methylbutanoate hydro-lyase (4.2.1.9)
   (R)-2,3-dihydroxy-3-methylbutanoate => 3-methyl-2-oxobutanoate + H2O  (mitochondrion)
   Genes: CCE92734

5. acetyl-CoA:3-methyl-2-oxobutanoate C-acetyltransferase (thioester-hydrolysing. carboxymethyl-forming);3-Carboxy-3-hydroxy-4-methylpentanoate 3-methyl-2-oxobutanoate-lyase (CoA-acetylating) (2.3.3.13)
   3-methyl-2-oxobutanoate + acetyl-CoA(4-) + H2O => 3-Carboxy-3-hydroxy-4-methylpentanoate + coenzyme A(4-)  (mitochondrion)
   Genes: CCE90712 or CCE91010

6. (R)-2.3-Dihydroxy-3-methylpentanoate hydro-lyase (4.2.1.9)
   (2R,3R)-2,3-dihydroxy-3-methylpentanoate => (S)-3-methyl-2-oxopentanoate + H2O  (mitochondrion)
   Genes: CCE92734